Heparan sulfate degradation in Homo sapiens
Subsystem of blankName (saracardoso/Metabolic_Models), a genome-scale metabolic model of Homo sapiens. It holds 30 reactions and 13 genes.

- H2O + heparan sulfate proteoglycan -> [protein]-L-serine + heparan sulfate, free chain in the lysosome. MAR07225 (EC 3.2.1.166), encoded by HPSE2 or HPSE. MetaNetX MNXR100738.
- H2O + heparan sulfate, free chain -> H+ + heparan sulfate, degradation product 1 + sulfate in the lysosome. MAR07226 (EC 3.1.6.14), encoded by GNS. MetaNetX MNXR104219.
- H2O + heparan sulfate, degradation product 1 -> H+ + heparan sulfate, degradation product 2 + sulfate in the lysosome. MAR07227 (EC 3.10.1.1), encoded by SGSH. MetaNetX MNXR100705.
- acetyl-CoA [cytosol] + heparan sulfate, degradation product 2 [lysosome] -> CoA [cytosol] + H+ [lysosome] + heparan sulfate, degradation product 3 [lysosome]. MAR07228 (EC 2.3.1.78), encoded by HGSNAT. MetaNetX MNXR100709.
- H2O + heparan sulfate, degradation product 3 -> heparan sulfate, degradation product 4 + N-acetylglucosamine in the lysosome. MAR07229 (EC 3.2.1.50), encoded by NAGLU. MetaNetX MNXR100189.
- H2O + heparan sulfate, degradation product 4 -> heparan sulfate, degradation product 5 + L-iduronic acid in the lysosome. MAR07230 (EC 3.2.1.76), encoded by IDUA. MetaNetX MNXR100797.
- H2O + heparan sulfate, degradation product 5 -> H+ + heparan sulfate, degradation product 6 + sulfate in the lysosome. MAR07231 (EC 3.1.6.14), encoded by GNS. MetaNetX MNXR104227.
- H2O + heparan sulfate, degradation product 6 -> H+ + heparan sulfate, degradation product 7 + sulfate in the lysosome. MAR07232 (EC 3.10.1.1), encoded by SGSH. MetaNetX MNXR100706.
- acetyl-CoA [cytosol] + heparan sulfate, degradation product 7 [lysosome] -> CoA [cytosol] + H+ [lysosome] + heparan sulfate, degradation product 8 [lysosome]. MAR07233 (EC 2.3.1.78), encoded by HGSNAT. MetaNetX MNXR100710.
- H2O + heparan sulfate, degradation product 8 -> heparan sulfate, degradation product 9 + N-acetylglucosamine in the lysosome. MAR07234 (EC 3.2.1.50), encoded by NAGLU. MetaNetX MNXR100190.
- H2O + heparan sulfate, degradation product 9 -> glucuronate + heparan sulfate, degradation product 10 in the lysosome. MAR07235 (EC 3.2.1.31), encoded by KL or GUSB. MetaNetX MNXR100156.
- H2O + heparan sulfate, degradation product 10 -> H+ + heparan sulfate, degradation product 11 + sulfate in the lysosome. MAR07236, no gene assigned. MetaNetX MNXR104168.
- H2O + heparan sulfate, degradation product 11 -> H+ + heparan sulfate, degradation product 12 + sulfate in the lysosome. MAR07237 (EC 3.1.6.14), encoded by GNS. MetaNetX MNXR104228.
- H2O + heparan sulfate, degradation product 12 -> H+ + heparan sulfate, degradation product 13 + sulfate in the lysosome. MAR07238 (EC 3.10.1.1), encoded by SGSH. MetaNetX MNXR100707.
- acetyl-CoA [cytosol] + heparan sulfate, degradation product 13 [lysosome] -> CoA [cytosol] + H+ [lysosome] + heparan sulfate, degradation product 14 [lysosome]. MAR07239 (EC 2.3.1.78), encoded by HGSNAT. MetaNetX MNXR100711.
- H2O + heparan sulfate, degradation product 14 -> heparan sulfate, degradation product 15 + N-acetylglucosamine in the lysosome. MAR07240 (EC 3.2.1.50), encoded by NAGLU. MetaNetX MNXR100191.
- H2O + heparan sulfate, degradation product 15 -> H+ + heparan sulfate, degradation product 16 + sulfate in the lysosome. MAR07241 (EC 3.1.6.13), encoded by IDS. MetaNetX MNXR104159.
- H2O + heparan sulfate, degradation product 16 -> heparan sulfate, degradation product 17 + L-iduronic acid in the lysosome. MAR07242 (EC 3.2.1.76), encoded by IDUA. MetaNetX MNXR100798.
- H2O + heparan sulfate, degradation product 17 -> H+ + heparan sulfate, degradation product 18 + sulfate in the lysosome. MAR07243, no gene assigned. MetaNetX MNXR104169.
- H2O + heparan sulfate, degradation product 18 -> H+ + heparan sulfate, degradation product 19 + sulfate in the lysosome. MAR07244 (EC 3.10.1.1), encoded by SGSH. MetaNetX MNXR100708.
- acetyl-CoA [cytosol] + heparan sulfate, degradation product 19 [lysosome] -> CoA [cytosol] + H+ [lysosome] + heparan sulfate, degradation product 20 [lysosome]. MAR07245 (EC 2.3.1.78), encoded by HGSNAT. MetaNetX MNXR100712.
- H2O + heparan sulfate, degradation product 20 -> heparan sulfate, degradation product 21 + N-acetylglucosamine in the lysosome. MAR07246 (EC 3.2.1.50), encoded by NAGLU. MetaNetX MNXR100192.
- H2O + heparan sulfate, degradation product 21 -> H+ + heparan sulfate, degradation product 22 + sulfate in the lysosome. MAR07247 (EC 3.1.6.13), encoded by IDS. MetaNetX MNXR104160.
- H2O + heparan sulfate, degradation product 22 -> heparan sulfate, degradation product 23 + L-iduronic acid in the lysosome. MAR07248 (EC 3.2.1.76), encoded by IDUA. MetaNetX MNXR100799.
- H2O + heparan sulfate, degradation product 23 -> H+ + heparan sulfate, degradation product 24 + sulfate in the lysosome. MAR07249, no gene assigned. MetaNetX MNXR104170.
- H2O + heparan sulfate, degradation product 24 -> heparan sulfate, degradation product 25 + N-acetylglucosamine in the lysosome. MAR07250 (EC 3.2.1.50), encoded by NAGLU. MetaNetX MNXR100193.
- 3 H2O + heparan sulfate, degradation product 25 -> D-xylose + 2 galactose + glucuronate in the lysosome. MAR07251, no gene assigned. MetaNetX MNXR101071.
- H2O + hyaluronate -> glucuronate + hyaluronan degradation product 1 in the lysosome. MAR07571 (EC 3.2.1.31), encoded by KL or GUSB. MetaNetX MNXR100162.
- H2O + hyaluronan degradation product 1 -> hyaluronan biosynthesis, precursor 1 + N-acetylglucosamine in the lysosome. MAR07572 (EC 3.2.1.52), encoded by HEXB or HEXD or HEXA. MetaNetX MNXR101827.
- 2 H2O + hyaluronan biosynthesis, precursor 1 -> glucuronate + N-acetylglucosamine in the lysosome. MAR07573, encoded by GUSB. MetaNetX MNXR100163.

Genes: HPSE2, HPSE, GNS, SGSH, HGSNAT, NAGLU, IDUA, KL, GUSB, IDS, HEXB, HEXD, HEXA